# Polyketide sugar unit biosynthesis - Campylobacter coli 15-537360
KEGG pathway ccq00523
Organism: Campylobacter coli 15-537360 (Prokaryotes > Bacteria > Campylobacterota > Campylobacter)
Genes are placed on KEGG's reference pathway by orthology. The organism may not use every step.
Class: Metabolism > Metabolism of terpenoids and polyketides

dTDP-L-Rha biosynthesis, Glc-1P => dTDP-L-Rha (module M00793, complete in this genome):
(1) D-Glucose 1-phosphate => dTDP-glucose. dTTP + D-Glucose 1-phosphate <=> Diphosphate + dTDP-glucose (R02328, EC 2.7.7.24). Catalysed by glucose-1-phosphate thymidylyltransferase: rfbA (N149_1392).
(2) dTDP-glucose => dTDP-4-oxo-6-deoxy-D-glucose. dTDP-glucose <=> dTDP-4-oxo-6-deoxy-D-glucose + H2O (R06513, EC 4.2.1.46). Catalysed by dTDP-glucose 4,6-dehydratase: rfbB (N149_1389).
(3) dTDP-4-oxo-6-deoxy-D-glucose <=> dTDP-4-dehydro-beta-L-rhamnose (R06514, EC 5.1.3.13). Catalysed by dTDP-4-dehydrorhamnose 3,5-epimerase: rfbC (N149_1391).
(4) dTDP-4-dehydro-beta-L-rhamnose => dTDP-L-rhamnose. dTDP-L-rhamnose + NADP+ <=> dTDP-4-dehydro-beta-L-rhamnose + NADPH + H+ (R02777, EC 1.1.1.133). Catalysed by dTDP-4-dehydrorhamnose reductase: rfbD (N149_1390).

Compounds on the reference map, across all species:
D-Glucose 1-phosphate; dTDP-4-dehydro-beta-L-rhamnose; dTDP-glucose; dTDP-6-deoxy-beta-L-talose; dTDP-L-rhamnose; dTDP-4-amino-4,6-dideoxy-D-glucose; dTDP-D-glucuronate; dTDP-3,4-dioxo-2,6-dideoxy-D-glucose; dTDP-D-fucose; dTDP-4-dimethylamino-4,6-dideoxy-5-C-methyl-D-allose; dTDP-4-oxo-5-C-methyl-L-rhamnose; dTDP-4-amino-4,6-dideoxy-5-C-methyl-D-allose; dTDP-4-oxo-6-deoxy-D-glucose; dTDP-3-oxo-6-deoxy-D-glucose; dTDP-3-oxo-4,6-dideoxy-D-glucose; dTDP-3-amino-3,4,6-trideoxy-D-glucose; dTDP-D-desosamine; dTDP-6-deoxy-D-allose; dTDP-3-methyl-4-oxo-2,6-dideoxy-L-allose; dTDP-L-mycarose; Maltol; dTDP-L-megosamine; dTDP-L-olivose; dTDP-L-oleandrose; dTDP-4-oxo-2,6-dideoxy-D-glucose; dTDP-3-amino-3,6-dideoxy-D-glucose; dTDP-4-oxo-6-deoxy-D-allose; dTDP-4-oxo-2,6-dideoxy-L-mannose; dTDP-4-oxo-2,6-dideoxy-D-allose; dTDP-D-mycaminose; dTDP-3-amino-2,3,6-trideoxy-4-keto-D-glucose; dTDP-5-dimethyl-L-lyxose; dTDP-3-oxo-2,6-dideoxy-D-glucose; dTDP-2,6-dideoxy-D-kanosamine; dTDP-D-angolosamine; dTDP-4-oxo-2,3,6-trideoxy-D-glucose; dTDP-4-amino-2,3,4,6-tetradeoxy-D-glucose; dTDP-D-forosamine; dTDP-3-methyl-4-oxo-2,6-dideoxy-D-glucose; dTDP-3-amino-3,6-dideoxy-alpha-D-galactopyranose; dTDP-3-dimethylamino-3,6-dideoxy-alpha-D-galactopyranose; dTDP-3-dehydro-6-deoxy-alpha-D-galactopyranose; dTDP-3-acetamido-3,6-dideoxy-alpha-D-galactopyranose; dTDP-alpha-D-fucofuranose; dTDP-3-O-methyl-4-oxo-2,6-dideoxy-L-mannose; dTDP-3-N,N-dimethylamino-2,3,6-trideoxy-4-keto-D-glucose; dTDP-3-N,N-dimethylamino-4-oxo-2,3,6-trideoxy-L-allose; dTDP-4-hydroxyamino-4,6-dideoxy-alpha-D-glucose; dTDP-4-deoxy-4-thio-alpha-D-digitoxose; dTDP-3-O-methyl-beta-L-rhamnose; dTDP-4-oxo-alpha-D-xylose; dTDP-4-oxo-2-deoxy-alpha-D-pentos-2-ene; dTDP-4-oxo-2-deoxy-beta-L-xylose; dTDP-4-amino-2,4-dideoxy-beta-L-xylose; dTDP-4-methylamino-2,4-dideoxy-beta-L-xylose; dTDP-4-ethylamino-3-O-methyl-2,4-dideoxy-L-threo-pentopyranose; dTDP-3-methyl-4-oxo-alpha-D-ribopyranose; dTDP-madurosamine

Modules complete in this genome:
- dTDP-L-Rha biosynthesis, Glc-1P => dTDP-L-Rha (M00793)

Related pathways:
- Novobiocin biosynthesis; Amino sugar and nucleotide sugar metabolism; Streptomycin biosynthesis
